# De Novo Triacylglycerol Biosynthesis TG(i-22:0/15:0/a-13:0) (SMP0104235, PW105275)

Organism: Mus musculus
Category: Metabolite Pathway / Metabolic
Propagated by homology from SMP0041708

## Summary
A triglyceride (TG, triacylglycerol, TAG, or triacylglyceride) is an ester derived from glycerol and three fatty acids. Triglycerides are the main constituents of body fat in humans and other animals, as well as vegetable fat. They are also present in the blood to enable the bidirectional transference of adipose fat and blood glucose from the liver, and are a major component of human skin oils (Wikipedia). De novo biosynthesis of triglycerides is also known as the phosphatidic acid pathway, and it is mainly associated with the liver and adipose tissue. All membrane-localized enzymes are coloured dark green in the image. First, dihydroxyacetone phosphate (or glycerone phosphate) from glycolysis is used by the cytosolic enzyme glycerol-3-phosphate dehydrogenase [NAD(+)] to synthesize sn-glycerol 3-phosphate. Second, the mitochondrial outer membrane enzyme glycerol-3-phosphate acyltransferase esterifies an acyl-group to the sn-1 position of sn-glycerol 3-phosphate to form 1-acyl-sn-glycerol 3-phosphate (lysophosphatidic acid or LPA). The next three steps are localized to the endoplasmic reticulum membrane. The enzyme 1-acyl-sn-glycerol-3-phosphate acyltransferase converts LPA into phosphatidic acid (1,2-diacyl-sn-glycerol 3-phosphate) by esterifying an acyl-group to the sn-2 position of the glycerol backbone. Next, magnesium-dependent phosphatidate phosphatase catalyzes the conversion of phosphatidic acid into diacylglycerol. Last, the enzyme diacylglycerol O-acyltransferase synthesizes triacylglycerol from diacylglycerol and a fatty acyl-CoA.

## Reactions
1. NADH + Dihydroxyacetone phosphate + Hydrogen Ion => NAD + Glycerol 3-phosphate; enzyme: Glycerol-3-phosphate dehydrogenase [NAD(+)], cytoplasmic (Gpd1)
2. Isodocosanoyl-CoA + Glycerol 3-phosphate => Coenzyme A + LPA(i-22:0/0:0); enzyme: Glycerol-3-phosphate acyltransferase 1, mitochondrial (Gpam)
3. Transport: LPA(i-22:0/0:0) [Mitochondrial Outer Membrane] => LPA(i-22:0/0:0) [Endoplasmic Reticulum Membrane]
4. LPA(i-22:0/0:0) + Pentadecanoyl-CoA => Coenzyme A + PA(i-22:0/15:0); enzyme: 1-acyl-sn-glycerol-3-phosphate acyltransferase beta (Agpat2)
5. Water + PA(i-22:0/15:0) => DG(i-22:0/15:0/0:0) + Phosphate; enzyme: Phosphatidate phosphatase LPIN1 (Lpin1)
6. Anteisotridecanoyl-CoA + DG(i-22:0/15:0/0:0) => Coenzyme A + TG(i-22:0/15:0/a-13:0); enzyme: Diacylglycerol O-acyltransferase 1 (Dgat1)

## Linked pathways
Glycolysis via Dihydroxyacetone phosphate

## Proteins
Diacylglycerol O-acyltransferase 1 (Dgat1, Q9Z2A7); Glycerol-3-phosphate acyltransferase 1, mitochondrial (Gpam, Q61586); Phosphatidate phosphatase LPIN1 (Lpin1, Q91ZP3); 1-acyl-sn-glycerol-3-phosphate acyltransferase beta (Agpat2, Q8K3K7); Glycerol-3-phosphate dehydrogenase [NAD(+)], cytoplasmic (Gpd1, P13707)

## Metabolites
Anteisotridecanoyl-CoA; Coenzyme A; DG(i-22:0/15:0/0:0); Dihydroxyacetone phosphate; Glycerol 3-phosphate; Hydrogen Ion; Isodocosanoyl-CoA; LPA(i-22:0/0:0); NAD; NADH; PA(i-22:0/15:0); Pentadecanoyl-CoA; Phosphate; TG(i-22:0/15:0/a-13:0); Water

## References
PMID 8944226, PMID 3027100, PMID 3755721, PMID 3015943, PMID 11792863, PMID 11138012, PMID 16141072